NAD Metabolism in Lactobacillus hilgardii DSM 20176 ATCC 8290
Subsystem of EMBL GEMs Lactobacillus hilgardii DSM 20176 ATCC 8290, a genome-scale metabolic model of Lactobacillus hilgardii DSM 20176 ATCC 8290. It holds 4 reactions and 2 genes.
The model file names no subsystems; reactions are grouped by the subsystem or pathway that their identifiers have in BiGG, VMH, KEGG or MetaCyc, so a group may be only a fragment of its pathway.

reaction | equation | compartment | EC | gene rule | PMID
NMNHYD: Nicotinamide ribonucleotide phosphohydrolase | H2O + NMN => Phosphate + N Ribosylnicotinamide C11H15N2O5 | cytosol | 3.1.3.5 | WP_004561406.1 | -
PNP: Purine nucleoside phosphorylase | Phosphate + N Ribosylnicotinamide C11H15N2O5 <=> H+ + Nicotinamide + Alpha-D-Ribose 1-phosphate | cytosol | 2.4.2.1 | WP_003635704.1 | -
NICRNS: Nicotinate D-ribonucleotide synthase (ATP) | ATP + Nicotinate D-ribonucleoside => ADP + H+ + Nicotinate D-ribonucleotide | cytosol | 2.7.1.173 | WP_004561406.1 | -
NT5C: 5'-nucleotidase | H2O + Nicotinate D-ribonucleotide => Phosphate + Nicotinate D-ribonucleoside | cytosol | 3.1.3.5 | - | -

Genes: WP_004561406.1, WP_003635704.1